A KEGG organism pathway
Organism: Penaeus chinensis (fleshy prawn) (Eukaryotes > Animals > other Arthropods > Crustaceans) (part 10 of 10)
Genes are placed on KEGG's reference pathway by orthology. The organism may not use every step.

Further reactions
* 2-Methylbut-2-enoyl-CoA <=> (S)-2-Methylbutanoyl-CoA. (S)-2-Methylbutanoyl-CoA + Acceptor <=> 2-Methylbut-2-enoyl-CoA + Reduced acceptor (R03172, EC 1.3.8.1, 1.3.8.5, 1.3.8.7). Catalysed by butyryl-CoA dehydrogenase: Arc42; acyl-CoA dehydrogenase: Mcad; short-chain 2-methylacyl-CoA dehydrogenase: 125037738.
* 2-Aminoethylphosphonate <=> CMP-2-aminoethylphosphonate. CTP + 2-Aminoethylphosphonate <=> Diphosphate + CMP-2-aminoethylphosphonate (R04247, EC 2.7.7.14). Catalysed by ethanolamine-phosphate cytidylyltransferase: Pect.
* CMP-2-aminoethylphosphonate <=> Diacylglyceryl-2-aminoethylphosphonate. CMP-2-aminoethylphosphonate + 1,2-Diacyl-sn-glycerol <=> CMP + Diacylglyceryl-2-aminoethylphosphonate (R04920, EC 2.7.8.1). Catalysed by ethanolaminephosphotransferase: 125033504, bbc.
* O-1-Alk-1-enyl-2-acyl-sn-glycero-3-phosphoethanolamine <=> 1-Alkyl-2-acylglycerophosphoethanolamine. 1-Alkyl-2-acylglycerophosphoethanolamine + 2 Ferrocytochrome b5 + Oxygen + 2 H+ <=> O-1-Alk-1-enyl-2-acyl-sn-glycero-3-phosphoethanolamine + 2 Ferricytochrome b5 + 2 H2O (R04571, EC 1.14.19.77). Catalysed by plasmanylethanolamine desaturase: Kua (125026696).
* O-1-Alk-1-enyl-2-acyl-sn-glycero-3-phosphoethanolamine <=> 1-Alkenyl-2-acylglycerol. O-1-Alk-1-enyl-2-acyl-sn-glycero-3-phosphoethanolamine + CMP <=> 1-Alkenyl-2-acylglycerol + CDP-ethanolamine (R07384, EC 2.7.8.1). Catalysed by ethanolaminephosphotransferase: 125033504, bbc.
* O-1-Alk-1-enyl-2-acyl-sn-glycero-3-phosphoethanolamine <=> 2-Acyl-1-(1-alkenyl)-sn-glycero-3-phosphate. O-1-Alk-1-enyl-2-acyl-sn-glycero-3-phosphoethanolamine + H2O <=> 2-Acyl-1-(1-alkenyl)-sn-glycero-3-phosphate + Ethanolamine (R07385, EC 3.1.4.4). Catalysed by phospholipase D1/2: 125036089, 125036320, 125040050, 125047671, 125047672; phospholipase D3/4: 125036058.
* Phosphatidylinositol-3,4,5-trisphosphate <=> 1-Phosphatidyl-D-myo-inositol 4,5-bisphosphate. Phosphatidylinositol-3,4,5-trisphosphate + H2O <=> 1-Phosphatidyl-D-myo-inositol 4,5-bisphosphate + Orthophosphate (R04513, EC 3.1.3.67). Catalysed by phosphatidylinositol-3,4,5-trisphosphate 3-phosphatase and dual-specificity protein phosphatase PTEN: 125027374.
* Phosphatidylinositol-3,4,5-trisphosphate <=> 1-Phosphatidyl-D-myo-inositol 4,5-bisphosphate. ATP + 1-Phosphatidyl-D-myo-inositol 4,5-bisphosphate <=> ADP + Phosphatidylinositol-3,4,5-trisphosphate (R04545, EC 2.7.1.153). Catalysed by phosphatidylinositol-4,5-bisphosphate 3-kinase catalytic subunit alpha/beta/delta: 125035276, Pi3K92E (125036478).
* D-Galactosyl-N-acetyl-D-galactosaminyl-(N-acetylneuraminyl)-D-galactosyl-D-glucosylceramide <=> N-Acetyl-D-galactosaminyl-(N-acetylneuraminyl)-D-galactosyl-D-glucosylceramide. D-Galactosyl-N-acetyl-D-galactosaminyl-(N-acetylneuraminyl)-D-galactosyl-D-glucosylceramide + H2O <=> N-Acetyl-D-galactosaminyl-(N-acetylneuraminyl)-D-galactosyl-D-glucosylceramide + D-Galactose (R04633, EC 3.2.1.23). Catalysed by beta-galactosidase: 125032488.
* N-Acetyl-D-galactosaminyl-(N-acetylneuraminyl)-D-galactosyl-D-glucosylceramide <=> GM3. N-Acetyl-D-galactosaminyl-(N-acetylneuraminyl)-D-galactosyl-D-glucosylceramide + H2O <=> GM3 + N-Acetyl-D-galactosamine (R04586, EC 3.2.1.52). Catalysed by hexosaminidase: 125028009, 125030517, 125030530, 125030556, 125033499, 125033659, 125041176.
* 5-Hydroxyindoleacetaldehyde <=> 5-Hydroxyindoleacetate. 5-Hydroxyindoleacetaldehyde + NAD+ + H2O <=> 5-Hydroxyindoleacetate + H+ + NADH (R04903, EC 1.2.1.3). Catalysed by aldehyde dehydrogenase (NAD+): Aldh, 125030608, 125045456; aldehyde dehydrogenase family 9 member A1: 125024670; aldehyde dehydrogenase family 7 member A1: Aldh7A1.
* 5-Hydroxykynurenamine <=> 4,6-Dihydroxyquinoline. 5-Hydroxykynurenamine + H2O + Oxygen <=> 4,6-Dihydroxyquinoline + Ammonia + Hydrogen peroxide + H2O (R04908, EC 1.4.3.4). Catalysed by monoamine oxidase: 125047895.
* 5-Hydroxykynurenamine <=> 5-Hydroxykynurenine. 5-Hydroxykynurenamine + CO2 <=> 5-Hydroxykynurenine (R04909, EC 4.1.1.28). Catalysed by aromatic-L-amino-acid/L-tryptophan decarboxylase: 125031311.
* Se-Methyl-L-selenocysteine <=> Methaneselenol. Se-Methyl-L-selenocysteine + H2O <=> Pyruvate + Ammonia + Methaneselenol (R09366, EC 4.4.1.1, 4.4.1.13). Catalysed by kynurenine---oxoglutarate transaminase / cysteine-S-conjugate beta-lyase / glutamine---phenylpyruvate transaminase: 125031502; cystathionine gamma-lyase: Cth.
* L-Selenocystathionine <=> Selenohomocysteine. L-Selenocystathionine + H2O <=> Selenohomocysteine + Ammonia + Pyruvate (R04941, EC 4.4.1.13). Catalysed by kynurenine---oxoglutarate transaminase / cysteine-S-conjugate beta-lyase / glutamine---phenylpyruvate transaminase: 125031502.
* Selenohomocysteine <=> L-Selenomethionine. Selenohomocysteine + 5-Methyltetrahydropteroyltri-L-glutamate <=> L-Selenomethionine + Tetrahydropteroyltri-L-glutamate (R09365, EC 2.1.1.13). Catalysed by 5-methyltetrahydrofolate--homocysteine methyltransferase: 125025745.
* L-Selenomethionine <=> Methaneselenol. L-Selenomethionine + H2O <=> Methaneselenol + Ammonia + 2-Oxobutanoate (R04770, EC 4.4.1.1). Catalysed by cystathionine gamma-lyase: Cth.
* L-Selenomethionine <=> Selenomethionyl-tRNA(Met). ATP + L-Selenomethionine + tRNA(Met) <=> AMP + Diphosphate + Selenomethionyl-tRNA(Met) (R04773, EC 6.1.1.10). Catalysed by methionyl-tRNA synthetase: MetRS-m (125029694), MetRS (125044222).
* D-Urobilinogen <=> Bilirubin beta-diglucuronide. Bilirubin beta-diglucuronide + 2 H2O + 3 Reduced acceptor <=> D-Urobilinogen + 2 D-Glucuronate + 3 Acceptor (R04979, EC 3.2.1.31). Catalysed by beta-glucuronidase: 125027527, 125027730.
* GA1 <=> GA2. GA1 + H2O <=> GA2 + D-Galactose (R05112, EC 3.2.1.23). Catalysed by beta-galactosidase: 125032488.
* GA2 <=> Lactosylceramide. GA2 + H2O <=> Lactosylceramide + N-Acetyl-D-galactosamine (R03492, EC 3.2.1.52). Catalysed by hexosaminidase: 125028009, 125030517, 125030530, 125030556, 125033499, 125033659, 125041176.
* trans-3-Chloroacrylic acid <=> trans-3-Chloroallyl aldehyde. trans-3-Chloroallyl aldehyde + H2O <=> trans-3-Chloroacrylic acid + 2 H+ (R05237, EC 1.2.1.3). Catalysed by aldehyde dehydrogenase (NAD+): Aldh, 125030608, 125045456.
* trans-3-Chloroallyl aldehyde <=> trans-3-Chloro-2-propene-1-ol. trans-3-Chloro-2-propene-1-ol + NAD+ <=> trans-3-Chloroallyl aldehyde + NADH + H+ (R05233, EC 1.1.1.1). Catalysed by S-(hydroxymethyl)glutathione dehydrogenase / alcohol dehydrogenase: 125037478, 125037480.
* cis-3-Chloroacrylic acid <=> cis-3-Chloroallyl aldehyde. cis-3-Chloroallyl aldehyde + H2O <=> cis-3-Chloroacrylic acid + 2 H+ (R05238, EC 1.2.1.3). Catalysed by aldehyde dehydrogenase (NAD+): Aldh, 125030608, 125045456.
* cis-3-Chloroallyl aldehyde <=> cis-3-Chloro-2-propene-1-ol. cis-3-Chloro-2-propene-1-ol + NAD+ <=> cis-3-Chloroallyl aldehyde + NADH + H+ (R05234, EC 1.1.1.1). Catalysed by S-(hydroxymethyl)glutathione dehydrogenase / alcohol dehydrogenase: 125037478, 125037480.
* Chloroacetic acid <=> Chloroacetaldehyde. Chloroacetaldehyde + NAD+ + H2O <=> Chloroacetic acid + NADH + H+ (R05286, EC 1.2.1.3). Catalysed by aldehyde dehydrogenase (NAD+): Aldh, 125030608, 125045456.
* 1-Phosphatidyl-1D-myo-inositol 3,5-bisphosphate <=> 1-Phosphatidyl-1D-myo-inositol 3-phosphate. ATP + 1-Phosphatidyl-1D-myo-inositol 3-phosphate <=> ADP + 1-Phosphatidyl-1D-myo-inositol 3,5-bisphosphate (R05802, EC 2.7.1.150). Catalysed by 1-phosphatidylinositol-3-phosphate 5-kinase: fab1 (125046041).
* Forssman antigen <=> Globoside. H2O + Forssman antigen <=> N-Acetyl-D-galactosamine + Globoside (R05966, EC 3.2.1.49). Catalysed by alpha-N-acetylgalactosaminidase: 125044678, 125044716.
* Globo-H <=> Galactosylgloboside. GDP-L-fucose + Galactosylgloboside <=> GDP + Globo-H (R05968, EC 2.4.1.69). Catalysed by galactoside 2-L-fucosyltransferase 1/2: 125040729, 125041424, 125041464, 125041465, 125042669, 125047484.
* L-Allothreonine <=> Glycine. L-Allothreonine <=> Glycine + Acetaldehyde (R06171, EC 4.1.2.48). Catalysed by threonine aldolase: 125024911, 125025770, 125041832, 125042144.
* Gal-TypeIIA glycolipid <=> Type IIIH glycolipid. GDP-L-fucose + Gal-TypeIIA glycolipid <=> GDP + Type IIIH glycolipid (R06031, EC 2.4.1.69). Catalysed by galactoside 2-L-fucosyltransferase 1/2: 125040729, 125041424, 125041464, 125041465, 125042669, 125047484.
* 20-HETE <=> Arachidonate. Arachidonate + [Reduced NADPH---hemoprotein reductase] + Oxygen <=> 20-HETE + [Oxidized NADPH---hemoprotein reductase] + H2O (R07041, EC 1.14.14.80). Catalysed by long-chain fatty acid omega-monooxygenase: 125036590.
* 11H-14,15-EETA <=> 15(S)-HPETE. 15(S)-HPETE <=> 11H-14,15-EETA (R07043, EC 1.14.14.1). Catalysed by cytochrome P450 family 2 subfamily J: 125037284, 125037285, 125037286, 125037288, 125037553, 125040652, 125047318, 125047985.
* 15(S)-HPETE <=> (15S)-15-Hydroxy-5,8,11-cis-13-trans-eicosatetraenoate. 2 Glutathione + 15(S)-HPETE <=> Glutathione disulfide + (15S)-15-Hydroxy-5,8,11-cis-13-trans-eicosatetraenoate + H2O (R07035, EC 1.11.1.12). Catalysed by phospholipid-hydroperoxide glutathione peroxidase: Gtpx.
* 15(S)-HPETE <=> 15H-11,12-EETA (R07042, EC 1.14.14.1). Catalysed by cytochrome P450 family 2 subfamily J: 125037284, 125037285, 125037286, 125037288, 125037553, 125040652, 125047318, 125047985.
* 15H-11,12-EETA <=> 11,12,15-THETA. 15H-11,12-EETA + H2O <=> 11,12,15-THETA (R07044, EC 1.14.14.1). Catalysed by cytochrome P450 family 2 subfamily J: 125037284, 125037285, 125037286, 125037288, 125037553, 125040652, 125047318, 125047985.
* 11H-14,15-EETA <=> 11,14,15-THETA. 11H-14,15-EETA + H2O <=> 11,14,15-THETA (R07045, EC 1.14.14.1). Catalysed by cytochrome P450 family 2 subfamily J: 125037284, 125037285, 125037286, 125037288, 125037553, 125040652, 125047318, 125047985.
* 19(S)-HETE <=> Arachidonate. Arachidonate + [Reduced NADPH---hemoprotein reductase] + Oxygen <=> 19(S)-HETE + [Oxidized NADPH---hemoprotein reductase] + H2O (R07046, EC 1.14.14.1, 1.14.14.80). Catalysed by cytochrome P450 family 2 subfamily J: 125037284, 125037285, 125037286, 125037288, 125037553, 125040652, 125047318, 125047985; long-chain fatty acid omega-monooxygenase: 125036590.
* 9(10)-EpOME <=> Linoleate. Linoleate + Oxygen + NADPH + H+ <=> 9(10)-EpOME + NADP+ + H2O (R07055, EC 1.14.14.1). Catalysed by cytochrome P450 family 2 subfamily J: 125037284, 125037285, 125037286, 125037288, 125037553, 125040652, 125047318, 125047985; cytochrome P450 family 3 subfamily A: 125025862, 125028557, 125041727, 125041728, 125041797, 125041815, 125041861, 125042027, 125042163, 125042164, 125042189, 125042256.
* 12(13)-EpOME <=> Linoleate. Linoleate + Oxygen + NADPH + H+ <=> 12(13)-EpOME + NADP+ + H2O (R07056, EC 1.14.14.1). Catalysed by cytochrome P450 family 2 subfamily J: 125037284, 125037285, 125037286, 125037288, 125037553, 125040652, 125047318, 125047985; cytochrome P450 family 3 subfamily A: 125025862, 125028557, 125041727, 125041728, 125041797, 125041815, 125041861, 125042027, 125042163, 125042164, 125042189, 125042256.
* 1-(1-Alkenyl)-sn-glycero-3-phosphoethanolamine <=> O-1-Alk-1-enyl-2-acyl-sn-glycero-3-phosphoethanolamine. O-1-Alk-1-enyl-2-acyl-sn-glycero-3-phosphoethanolamine + H2O <=> 1-(1-Alkenyl)-sn-glycero-3-phosphoethanolamine + Carboxylate (R07379, EC 3.1.1.4). Catalysed by secretory phospholipase A2: 125031101, 125031256, 125033019, 125034791, 125045014; cytosolic phospholipase A2: 125029523; calcium-independent phospholipase A2: iPLA2-VIA, 125047204.
* 1-(1-Alkenyl)-sn-glycero-3-phosphoethanolamine <=> 1-(1-Alkenyl)-sn-glycerol. 1-(1-Alkenyl)-sn-glycero-3-phosphoethanolamine + H2O <=> 1-(1-Alkenyl)-sn-glycerol + Ethanolamine phosphate (R07380, EC 3.1.4.-). Catalysed by ectonucleotide pyrophosphatase/phosphodiesterase family member 6: 125038111, 125046778, 125047269, 125047965.
* 1-(1-Alkenyl)-sn-glycero-3-phosphoethanolamine <=> 1-(1-Alkenyl)-sn-glycero-3-phosphate. 1-(1-Alkenyl)-sn-glycero-3-phosphoethanolamine + H2O <=> 1-(1-Alkenyl)-sn-glycero-3-phosphate + Ethanolamine (R07388, EC 3.1.4.39). Catalysed by lysophospholipase D: 125024512.
* 9-cis-Retinol <=> 9-cis-Retinal. 9-cis-Retinol + NADP+ <=> 9-cis-Retinal + NADPH + H+ (R08383, EC 1.1.1.-). Catalysed by dehydrogenase/reductase SDR family member 4: 125029517; retinol dehydrogenase 12: 125025642, 125027028, 125029991, 125030550, 125030805, 125033181, 125046062.
* N-Acetyl-D-galactosamine <=> N-Acetyl-alpha-D-galactosamine 1-phosphate. N-Acetyl-D-galactosamine + ATP <=> N-Acetyl-alpha-D-galactosamine 1-phosphate + ADP (R08967, EC 2.7.1.157). Catalysed by N-acetylgalactosamine kinase: Galk (125031071).
* Chlorophyll b <=> Chlorophyllide b. Chlorophyll b + H2O <=> Chlorophyllide b + Phytol (R09068, EC 3.1.1.14). Catalysed by chlorophyllase: 125036948, 125046224.
* Links Long-chain acyl-CoA and CoA. Long-chain acyl-CoA + H2O <=> Long-chain fatty acid + CoA (R09450, EC 3.1.2.2). Catalysed by acyl-coenzyme A thioesterase 1/2/4: 125033018, 125041175.
* Prostaglandin F2alpha <=> Prostaglandin H2. Thioredoxin + Prostaglandin H2 <=> Thioredoxin disulfide + Prostaglandin F2alpha (R09506, EC 1.11.1.20). Catalysed by prostamide/prostaglandin F2alpha synthase: 125030920.
* Phosphatidylinositol-3,4,5-trisphosphate <=> 1-Phosphatidyl-1D-myo-inositol 3,4-bisphosphate. Phosphatidylinositol-3,4,5-trisphosphate + H2O <=> 1-Phosphatidyl-1D-myo-inositol 3,4-bisphosphate + Orthophosphate (R09827, EC 3.1.3.36). Catalysed by inositol polyphosphate 5-phosphatase INPP5B/F: Ocrl; inositol polyphosphate 5-phosphatase INPP5E: INPP5E; synaptojanin: Synj.
* Leukotriene C4 <=> Leukotriene D4. Leukotriene C4 + H2O <=> Leukotriene D4 + L-Glutamate (R09875, EC 3.4.19.14). Catalysed by gamma-glutamyltranspeptidase / glutathione hydrolase / leukotriene-C4 hydrolase: 125038931.
* 2,3-Epoxymenaquinone <=> Menaquinol. 2,3-Epoxymenaquinone + Gla protein + H2O <=> Menaquinol + Gla protein precursor + CO2 + Oxygen (R09991, EC 4.1.1.90). Catalysed by vitamin K-dependent gamma-carboxylase: 125042198.
* 2,3-Epoxymenaquinone <=> Menaquinone. 2,3-Epoxymenaquinone + Dithiothreitol <=> Menaquinone + Oxidized dithiothreitol + H2O (R09992, EC 1.17.4.4). Catalysed by vitamin-K-epoxide reductase (warfarin-sensitive): Vkor.
* N-Acetylaspartylglutamylglutamate <=> N-Acetylaspartylglutamate. N-Acetylaspartylglutamylglutamate + H2O <=> N-Acetylaspartylglutamate + L-Glutamate (R10688, EC 3.4.17.21). Catalysed by glutamate carboxypeptidase II (folate hydrolase 1): 125044036.
* N-Acetylaspartylglutamate <=> N-Acetyl-L-aspartate. N-Acetylaspartylglutamate + H2O <=> N-Acetyl-L-aspartate + L-Glutamate (R10687, EC 3.4.17.21). Catalysed by glutamate carboxypeptidase II (folate hydrolase 1): 125044036.
* Very-long-chain (3R)-3-hydroxyacyl-CoA <=> Very-long-chain 3-oxoacyl-CoA. Very-long-chain (3R)-3-hydroxyacyl-CoA + NADP+ <=> Very-long-chain 3-oxoacyl-CoA + NADPH + H+ (R10826, EC 1.1.1.330). Catalysed by 17beta-estradiol 17-dehydrogenase / very-long-chain 3-oxoacyl-CoA reductase: spidey.
* Very-long-chain (3R)-3-hydroxyacyl-CoA <=> Very-long-chain trans-2,3-dehydroacyl-CoA. Very-long-chain (3R)-3-hydroxyacyl-CoA <=> Very-long-chain trans-2,3-dehydroacyl-CoA + H2O (R10827, EC 4.2.1.134). Catalysed by very-long-chain (3R)-3-hydroxyacyl-CoA dehydratase: Hacd2 (125039613), Hacd1 (125043606).
* 1-Phosphatidyl-1D-myo-inositol 3,5-bisphosphate <=> 1-Phosphatidyl-1D-myo-inositol 5-phosphate. 1-Phosphatidyl-1D-myo-inositol 3,5-bisphosphate + H2O <=> 1-Phosphatidyl-1D-myo-inositol 5-phosphate + Orthophosphate (R10928, EC 3.1.3.95). Catalysed by myotubularin-related protein 1/2: mtm (125025152); myotubularin-related protein 3/4: 125035168; myotubularin-related protein 6/7/8: Mtmr6 (125041371); myotubularin-related protein 14: EDTP (125039479).
* (S)-2-Aminobutanoate <=> 2-Oxobutanoate. (S)-2-Aminobutanoate + 2-Oxoglutarate <=> 2-Oxobutanoate + L-Glutamate (R10991, EC 2.6.1.42). Catalysed by branched-chain amino acid aminotransferase: Bcat.
* (S)-2-Aminobutanoate <=> 2-Oxobutanoate. L-Alanine + 2-Oxobutanoate <=> Pyruvate + (S)-2-Aminobutanoate (R10992, EC 2.6.1.44). Catalysed by alanine-glyoxylate transaminase / (R)-3-amino-2-methylpropionate-pyruvate transaminase: 125048334.
* (S)-2-Aminobutanoate <=> gamma-L-Glutamyl-L-2-aminobutyrate. ATP + L-Glutamate + (S)-2-Aminobutanoate <=> ADP + Orthophosphate + gamma-L-Glutamyl-L-2-aminobutyrate (R10993, EC 6.3.2.2). Catalysed by glutamate---cysteine ligase catalytic subunit: Gclc; glutamate---cysteine ligase regulatory subunit: Gclm.
* gamma-L-Glutamyl-L-2-aminobutyrate <=> Ophthalmate. ATP + gamma-L-Glutamyl-L-2-aminobutyrate + Glycine <=> ADP + Orthophosphate + Ophthalmate (R10994, EC 6.3.2.3). Catalysed by glutathione synthase: 125034509.
* 1-Phosphatidyl-1D-myo-inositol 3,5-bisphosphate <=> 1-Phosphatidyl-1D-myo-inositol 3-phosphate. 1-Phosphatidyl-1D-myo-inositol 3,5-bisphosphate + H2O <=> 1-Phosphatidyl-1D-myo-inositol 3-phosphate + Orthophosphate (R12124, EC 3.1.3.-). Catalysed by phosphatidylinositol 3,5-bisphosphate 5-phosphatase: FIG4 (125044382).
* Polyprenol <=> Dolichol. Dolichol + NADP+ <=> Polyprenol + NADPH + H+ (R12299, EC 1.3.1.94). Catalysed by 3-oxo-5-alpha-steroid 4-dehydrogenase 3 / polyprenol reductase: 125042929.
* Dolichol <=> Dolichyl phosphate. CTP + Dolichol <=> CDP + Dolichyl phosphate (R01018, EC 2.7.1.108). Catalysed by dolichol kinase: Dolk (125041936).
* Dolichol <=> Dolichal. Dolichol + NADP+ <=> Dolichal + NADPH + H+ (R13403, EC 1.1.1.441). Catalysed by polyprenol dehydrogenase [NAD(P)H]: 125035111.
* Dolichal <=> ditrans,polycis-Polyprenal. Dolichal + NADP+ <=> ditrans,polycis-Polyprenal + NADPH + H+ (R13444, EC 1.3.1.94). Catalysed by 3-oxo-5-alpha-steroid 4-dehydrogenase 3 / polyprenol reductase: 125042929.
* C22972 <=> C22966 + Hexadecanoic acid. C22972 + H2O <=> C22966 + Hexadecanoic acid (R12687, EC 3.-.-.-). Catalysed by GPI inositol-deacylase: 125026269.
* C22966 <=> C22967. C22966 + H2O <=> C22967 + Unsaturated fatty acid (R13395, EC 3.1.1.-). Catalysed by post-GPI attachment to proteins factor 3: PGAP3.
* (GalNAc)1 (GlcN)1 (Man)3 (EtN)2 (P)2 (protein)1 (Ino-P)1 <=> (Gal)1 (GalNAc)1 (GlcN)1 (Man)3 (EtN)2 (P)2 (protein)1 (Ino-P)1. UDP-D-galactose + G13350 <=> UDP + G13351 (R13391, EC 2.4.1.62). Catalysed by ganglioside galactosyltransferase: 125032776.
* Polyprenol <=> ditrans,polycis-Polyprenal. Polyprenol + NAD+ <=> ditrans,polycis-Polyprenal + NADH + H+ (R13402, EC 1.1.1.441). Catalysed by polyprenol dehydrogenase [NAD(P)H]: 125035111.
* Acyl-[acyl-carrier protein] + Malonyl-[acyl-carrier protein] <=> 3-Oxoacyl-[acyl-carrier protein] + CO2 + Acyl-carrier protein (R02768, EC 2.3.1.179). Catalysed by 3-oxoacyl-[acyl-carrier-protein] synthase II: 125027301.

Other genes on the map
* RFeSP (125044780): cytochrome b-c1 complex subunit Rieske, mitochondrial-like isoform X1 [K00411; EC 7.1.1.8]
* CYTB (5333402): cytochrome b [K00412]
* UQCR-C2 (125043809): cytochrome b-c1 complex subunit 2, mitochondrial-like [K00415]
* 125031888: cytochrome b-c1 complex subunit 6, mitochondrial-like [K00416]
* 125026171: cytochrome b-c1 complex subunit 7-like [K00417]
* UQCR-Q (125031467): cytochrome b-c1 complex subunit 8-like [K00418]
* 125044196: acyl-CoA Delta-9 desaturase-like [K00507; EC 1.14.19.1]
* 125043904: uncharacterized protein LOC125043904 [K01535; EC 7.1.2.1]
* Hsepi (125032807): D-glucuronyl C5-epimerase B-like [K01793; EC 5.1.3.17]
* ATP8 (5333409): ATP synthase F0 subunit 8 [K02125]
* ATP6 (5333410): ATP synthase F0 subunit 6 [K02126]
* ATPsynB (125027407): ATP synthase subunit b, mitochondrial-like [K02127]
* ATPsynC (125029760): ATP synthase lipid-binding protein, mitochondrial-like [K02128]
* ATPsynE (125044745): ATP synthase subunit e, mitochondrial-like [K02129]
* ATPsynF (125045243): putative ATP synthase subunit f, mitochondrial [K02130]
* 125030564: ATP synthase-coupling factor 6, mitochondrial-like [K02131]
* blw (125037362): ATP synthase subunit alpha, mitochondrial-like [K02132]
* ATPsynbeta (125047543): ATP synthase subunit beta, mitochondrial [K02133; EC 7.1.2.2]
* ATPsyndelta (125045031): ATP synthase subunit delta, mitochondrial-like [K02134]
* ATPsyngamma (125042653): ATP synthase subunit gamma, mitochondrial-like [K02136]
* ATPsynO (125031835): ATP synthase subunit O, mitochondrial-like [K02137]
* 125045121: ATP synthase subunit g, mitochondrial-like [K02140]
* VhaSFD (125039111): V-type proton ATPase subunit H-like [K02144]
* 125025958: V-type proton ATPase catalytic subunit A-like [K02145; EC 7.1.2.2]
* VhaAC39-1 (125030653): V-type proton ATPase subunit d 1-like [K02146]
* Vha55 (125033205): V-type proton ATPase subunit B [K02147]
* 125031179: V-type proton ATPase subunit D-like [K02149]
* Vha26 (125032528): V-type proton ATPase subunit E-like [K02150]
* Vha14-1 (125048230): V-type proton ATPase subunit F-like [K02151]
* Vha13 (125026429): V-type proton ATPase subunit G-like [K02152]
* 125033978: V-type proton ATPase subunit e 2-like [K02153]
* 125048264: V-type proton ATPase subunit e 2-like [K02153]
* 125025929: V-type proton ATPase 116 kDa subunit a 1-like isoform X1 [K02154]
* 125027021: V-type proton ATPase 116 kDa subunit a 1-like isoform X1 [K02154]
* 125025644: V-type proton ATPase 16 kDa proteolipid subunit c-like [K02155]
* 125034289: V-type proton ATPase 16 kDa proteolipid subunit c [K02155]
* COX1 (5333400): cytochrome c oxidase subunit I [K02256; EC 7.1.1.9]
* Cox11 (125039695): cytochrome c oxidase assembly protein COX11, mitochondrial-like [K02258]
* COX2 (5333403): cytochrome c oxidase subunit II [K02261]
* COX3 (5333407): cytochrome c oxidase subunit III [K02262]
* 125039571: cytochrome c oxidase subunit 4 isoform 1, mitochondrial-like [K02263]
* COX5A (125044911): cytochrome c oxidase subunit 5A, mitochondrial-like [K02264]
* 125028100: cytochrome c oxidase subunit 5B, mitochondrial-like [K02265]
* levy (125032143): cytochrome c oxidase subunit 6A, mitochondrial-like [K02266]
* COX6B (125047209): cytochrome c oxidase subunit 6B2-like isoform X1 [K02267]
* 125036877: cytochrome c oxidase subunit 6C-1-like [K02268]
* 125031048: cytochrome c oxidase subunit 7A, mitochondrial-like [K02270]
* 125045512: cytochrome c oxidase subunit 7A2, mitochondrial-like [K02270]
* Oscillin (125035479): glucosamine-6-phosphate isomerase-like isoform X1 [K02564; EC 3.5.99.6]
* sfl (125032904): bifunctional heparan sulfate N-deacetylase/N-sulfotransferase-like isoform X1 [K02577; EC 3.5.1.-, 2.8.2.8]
* 125046179: acetyl-coenzyme A transporter 1-like isoform X1 [K03372; EC 2.3.1.-]
* 125032496: V-type proton ATPase 21 kDa proteolipid subunit c''-like [K03661]
* VhaAC45 (125032752): V-type proton ATPase subunit S1-like [K03662]
* ND-18 (125044529): NADH dehydrogenase [ubiquinone] iron-sulfur protein 4, mitochondrial-like [K03937]
* ND-15 (125046655): NADH dehydrogenase [ubiquinone] iron-sulfur protein 5-like [K03938]
* ND-13A (125045855): NADH dehydrogenase [ubiquinone] iron-sulfur protein 6, mitochondrial-like [K03939]
* ND-MLRQ (125030932): cytochrome c oxidase subunit NDUFA4-like isoform X1 [K03948]
* ND-13B (125044493): NADH dehydrogenase [ubiquinone] 1 alpha subcomplex subunit 5-like [K03949]
* ND-B14 (125035652): NADH dehydrogenase [ubiquinone] 1 alpha subcomplex subunit 6-like [K03950]
* ND-B14.5A (125029744): NADH dehydrogenase [ubiquinone] 1 alpha subcomplex subunit 7-like [K03951]
* ND-19 (125043749): NADH dehydrogenase [ubiquinone] 1 alpha subcomplex subunit 8-like [K03952]
* ND-39 (125041237): NADH dehydrogenase [ubiquinone] 1 alpha subcomplex subunit 9, mitochondrial-like [K03953]
* ND-42 (125046424): NADH dehydrogenase [ubiquinone] 1 alpha subcomplex subunit 10, mitochondrial-like [K03954]
* ND-ACP (125034663): acyl carrier protein, mitochondrial-like [K03955]
* ND-B14.7 (125028210): NADH dehydrogenase [ubiquinone] 1 alpha subcomplex subunit 11-like [K03956]
* 125036131: NADH dehydrogenase [ubiquinone] 1 beta subcomplex subunit 2, mitochondrial-like [K03958]
* ND-B12 (125047316): NADH dehydrogenase [ubiquinone] 1 beta subcomplex subunit 3-like [K03959]
* ND-B15 (125030575): NADH dehydrogenase [ubiquinone] 1 beta subcomplex subunit 4-like [K03960]
* ND-SGDH (125026544): NADH dehydrogenase [ubiquinone] 1 beta subcomplex subunit 5, mitochondrial-like [K03961]
* ND-B17 (125025751): uncharacterized protein LOC125025751 [K03962]
* ND-B18 (125035997): NADH dehydrogenase [ubiquinone] 1 beta subcomplex subunit 7-like [K03963]
* ND-ASHI (125042590): NADH dehydrogenase [ubiquinone] 1 beta subcomplex subunit 8, mitochondrial-like [K03964]
* ND-B22 (125028540): NADH dehydrogenase [ubiquinone] 1 beta subcomplex subunit 9-like [K03965]
* ND-PDSW (125046635): NADH dehydrogenase [ubiquinone] 1 beta subcomplex subunit 10-like [K03966]
* ND-B14.5B (125044948): NADH dehydrogenase [ubiquinone] 1 subunit C2-like [K03968]
* GAA1 (125039643): glycosylphosphatidylinositol anchor attachment 1 protein-like isoform X1 [K05289]
* 125027916: putative GPI-anchor transamidase [K05290]
* PIG-S (125047841): GPI transamidase component PIG-S-like [K05291]
* PIG-T (125046124): GPI transamidase component PIG-T-like [K05292]
* PIG-U (125047517): phosphatidylinositol glycan anchor biosynthesis class U protein-like [K05293]
* 125038965: cytochrome c-like [K08738]
* 125039081: cytochrome c [K08738]
* 125026315: carbohydrate sulfotransferase 9-like [K09672; EC 2.8.2.-]
* 125029298: uncharacterized protein LOC125029298 [K09672; EC 2.8.2.-]
* 125042623: carbohydrate sulfotransferase 9-like [K09672; EC 2.8.2.-]
* 125046181: carbohydrate sulfotransferase 11-like [K09672; EC 2.8.2.-]
* 125024518: carbohydrate sulfotransferase 9-like isoform X1 [K09673; EC 2.8.2.-]
* 125026022: carbohydrate sulfotransferase 14-like [K09673; EC 2.8.2.-]
* 125026308: carbohydrate sulfotransferase 10-like [K09673; EC 2.8.2.-]
* 125028665: carbohydrate sulfotransferase 9-like [K09673; EC 2.8.2.-]
* 125029129: uncharacterized protein LOC125029129 [K09673; EC 2.8.2.-]
* 125031893: carbohydrate sulfotransferase 11-like [K09673; EC 2.8.2.-]
* 125033672: uncharacterized protein LOC125033672 [K09673; EC 2.8.2.-]
* 125036671: carbohydrate sulfotransferase 11-like isoform X1 [K09673; EC 2.8.2.-]
* 125041462: uncharacterized protein LOC125041462 isoform X1 [K09673; EC 2.8.2.-]
* 125038765: galactosylgalactosylxylosylprotein 3-beta-glucuronosyltransferase S-like [K10157; EC 2.4.1.135]
* NP15.6 (125039944): NADH dehydrogenase [ubiquinone] 1 beta subcomplex subunit 11, mitochondrial-like [K11351]
* ND-B17.2 (125029467): NADH dehydrogenase [ubiquinone] 1 alpha subcomplex subunit 12-like [K11352]
* ND-B16.6 (125035465): NADH dehydrogenase [ubiquinone] 1 alpha subcomplex subunit 13-like [K11353]
* 125038199: pyruvate dehydrogenase protein X component-like isoform X1 [K13997]
* 125026411: cytochrome P450 307a1-like [K14939]
* 125039877: 6-phosphofructo-2-kinase/fructose-2, 6-bisphosphatase 1-like isoform X1 [K19029; EC 2.7.1.105, 3.1.3.46]
* 125047730: 6-phosphofructo-2-kinase/fructose-2, 6-bisphosphatase-like isoform X1 [K19029; EC 2.7.1.105, 3.1.3.46]
* 125034577: aromatic-L-amino-acid decarboxylase-like [K22329; EC 4.1.1.25]

This pathway is Metabolic pathways - Penaeus chinensis (fleshy prawn).
KEGG pathway pchn01100

Modules complete in this genome
* Serine biosynthesis, glycerate-3P => serine (M00020)
* GABA (gamma-Aminobutyrate) shunt (M00027)
* C10-C20 isoprenoid biosynthesis, non-plant eukaryotes (M00367)
* Methionine degradation (M00035)
* Ubiquinone biosynthesis, eukaryotes, 4-hydroxybenzoate + polyprenyl-PP => ubiquinone (M00128)
* Pyrimidine degradation, uracil => beta-alanine, thymine => 3-aminoisobutanoate (M00046)
* De novo purine biosynthesis, PRPP + glutamine => IMP (M00048)
* Adenine ribonucleotide biosynthesis, IMP => ADP,ATP (M00049)
* Pyrimidine ribonucleotide biosynthesis, UMP => UDP/UTP,CDP/CTP (M00052)
* Inositol phosphate metabolism, PI=> PIP2 => Ins(1,4,5)P3 => Ins(1,3,4,5)P4 (M00130)
* Inositol phosphate metabolism, Ins(1,3,4)P3 => phytate (M00132)
* Polyamine biosynthesis, arginine => ornithine => putrescine (M00134)
* Lysine degradation, lysine => saccharopine => acetoacetyl-CoA (M00032)
* Deoxyribonucleotide biosynthesis, ADP/GDP/CDP/UDP => dATP/dGTP/dCTP/dUTP (M00053)
* Methionine salvage pathway (M00034)
* beta-Oxidation, acyl-CoA synthesis (M00086)
* GABA biosynthesis, eukaryotes, putrescine => GABA (M00135)
* C1-unit interconversion, eukaryotes (M00141)
* NADH:ubiquinone oxidoreductase, mitochondria (M00142)
* N-glycan precursor biosynthesis (M00055)
* Glycosaminoglycan biosynthesis, linkage tetrasaccharide (M00057)
* Glycosaminoglycan biosynthesis, chondroitin sulfate backbone (M00058)
* Glycosaminoglycan biosynthesis, heparan sulfate backbone (M00059)
* Cysteine biosynthesis, homocysteine + serine => cysteine (M00338)
* Tryptophan metabolism, tryptophan => kynurenine => 2-aminomuconate (M00038)
* Tyrosine degradation, tyrosine => homogentisate (M00044)
* Histidine degradation, histidine => N-formiminoglutamate => glutamate (M00045)
* NADH dehydrogenase (ubiquinone) Fe-S protein/flavoprotein complex, mitochondria (M00143)
* Succinate dehydrogenase (ubiquinone) (M00148)
* Citrate cycle, first carbon oxidation, oxaloacetate => 2-oxoglutarate (M00010)
* Citrate cycle, second carbon oxidation, 2-oxoglutarate => oxaloacetate (M00011)
* Glycolysis, core module involving three-carbon compounds (M00002)
* Gluconeogenesis, oxaloacetate => fructose-6P (M00003)
* Pentose phosphate pathway (Pentose phosphate cycle) (M00004)
* PRPP biosynthesis, ribose-5P => PRPP (M00005)
* Pentose phosphate pathway, oxidative phase, glucose-6P => ribulose-5P (M00006)
* Glycolysis (Embden-Meyerhof pathway), glucose => pyruvate (M00001)
* Glutathione biosynthesis, glutamate => glutathione (M00118)
* Fatty acid elongation in endoplasmic reticulum (M00415)
* Pentose phosphate pathway, non-oxidative phase, fructose-6P => ribose-5P (M00007)
* Citrate cycle (TCA cycle, Krebs cycle) (M00009)
* Glucuronate pathway (uronate pathway) (M00014)
* Proline biosynthesis, glutamate => proline (M00015)
* C5 isoprenoid biosynthesis, mevalonate pathway (M00095)
* Acylglycerol degradation (M00098)
* Sphingosine biosynthesis (M00099)
* Sphingosine degradation (M00100)
* Propanoyl-CoA metabolism, propanoyl-CoA => succinyl-CoA (M00741)
* Purine degradation, xanthine => urea (M00546)
* UDP-Glc biosynthesis, Glc => UDP-Glc (M00549)
* Glycine cleavage system (M00621)
* Galactose degradation, Leloir pathway, galactose => alpha-D-glucose-1P (M00632)
* UDP-Gal biosynthesis, Gal => UDP-Gal (M00554)
* N-glycosylation by oligosaccharyltransferase (M00072)
* N-glycan precursor trimming (M00073)
* Dermatan sulfate degradation (M00076)
* Chondroitin sulfate degradation (M00077)
* Heparan sulfate degradation (M00078)
* Keratan sulfate degradation (M00079)
* Fatty acid biosynthesis, initiation (M00082)
* Fatty acid biosynthesis, elongation (M00083)
* Pyruvate oxidation, pyruvate => acetyl-CoA (M00307)
* Fatty acid elongation in mitochondria (M00085)
* beta-Oxidation (M00087)
* Triacylglycerol biosynthesis (M00089)
* Phosphatidylethanolamine (PE) biosynthesis, ethanolamine => PE (M00092)
* Ceramide biosynthesis (M00094)
* beta-Oxidation, peroxisome, VLCFA (M00861)
* Heme biosynthesis, animals and fungi, glycine => heme (M00868)
* Tetrahydrobiopterin biosynthesis, GTP => BH4 (M00842)
* Glycogen degradation, glycogen => glucose-6P (M00855)
* Glycogen biosynthesis, glucose-1P => glycogen/starch (M00854)
* Lipoic acid biosynthesis, eukaryotes, octanoyl-ACP => dihydrolipoyl-H (M00882)
* Lipoic acid biosynthesis, animals and bacteria, octanoyl-ACP => dihydrolipoyl-H => dihydrolipoyl-E2 (M00883)
* Molybdenum cofactor biosynthesis, GTP => molybdenum cofactor (M00880)
* UDP-GlcNAc biosynthesis, eukaryotes, Fru-6P => UDP-GlcNAc (M00892)
* O-glycan biosynthesis, mannose type (core M3) (M00872)
* Pyrimidine deoxyribonucleotide biosynthesis, UDP => dTTP (M00938)
* Proline degradation, proline => glutamate (M00970)
* Proline metabolism (M00972)
* Guanine ribonucleotide degradation, GMP => Urate (M00959)
* Betaine metabolism, animals, betaine => glycine (M00974)
* Adenine ribonucleotide degradation, AMP => Urate (M00958)
* GDP-L-Fuc biosynthesis, GDP-Man => GDP-L-Fuc (M01016)
* GPI-anchor remodeling (M00983)
* UDP-GlcNAc biosynthesis, GlcNAc => UDP-GlcNAc (M01003)
* GDP-L-Fuc biosynthesis, L-Fuc => GDP-L-Fuc (M01001)
